One subsystem of Lactobacillus amylophilus DSM 20533 = JCM 1125 (Tjmoutinho/Lactobacillus), a genome-scale metabolic model of Amylolactobacillus amylophilus DSM 20533 = JCM 1125: 4 reactions and 3 genes.
The model file names no subsystems; reactions are grouped by the subsystem or pathway that their identifiers have in BiGG, VMH, KEGG or MetaCyc, so a group may be only a fragment of its pathway.

1. Methylthioadenosine methylthioribohydrolase, EC 3.2.2.16, 3.2.2.9
   H2O + 5-Methylthioadenosine <-> Adenine + 5-Methylthio-D-ribose  (cytosol)
   Genes: 1423721_._7_._peg_._1518 and 1423721_._7_._peg_._1518

2. S-Adenosyl-L-homocysteine homocysteinylribohydrolase, EC 3.2.2.9
   H2O + S-Adenosyl-homocysteine <-> Adenine + S-Ribosylhomocysteine  (cytosol)
   Genes: 1423721_._7_._peg_._1518 and 1423721_._7_._peg_._1518

3. ATP:L-methionine S-adenosyltransferase, EC 2.5.1.6
   H2O + ATP + L-Methionine -> Phosphate + PPi + S-Adenosyl-L-methionine + H+  (cytosol)
   Genes: 1423721_._7_._peg_._253

4. 3-Mercaptolactate:NAD+ oxidoreductase, EC 1.1.1.27
   NAD + 3-Mercaptolactate <-> NADH + H+ + Mercaptopyruvate  (cytosol)
   Genes: 1423721_._7_._peg_._495

Subsystem: Cysteine and methionine metabolism